Glycolysis/gluconeogenesis in Lachnoclostridium nov ERR2230115
Subsystem of AGORA2 Lachnoclostridium nov ERR2230115, a genome-scale metabolic model of Lachnoclostridium nov ERR2230115, version 2.01. It holds 24 reactions and 25 genes.
Reactions are grouped by the subsystem they have in other AGORA2 strains.

reaction | equation | compartment | EC | gene rule | PMID
ALCD2x: alcohol dehydrogenase (ethanol) | Ethanol + NAD+ ⇌ Acetaldehyde + H+ + NADH | cytoplasm | 1.1.1.1, 1.1.1.71 | ERR2230115.contigs.RAST.CDS.1713 | -
ALDD2x: Aldehyde Dehydrogenase (Acetaldehyde, NAD) | Acetaldehyde + H2O + NAD+ → Acetate + 2 H+ + NADH | cytoplasm | 1.2.1.3, 1.2.1.5 | ERR2230115.contigs.RAST.CDS.1172 | -
ENO: Enolase | D-Glycerate 2-phosphate ⇌ H2O + Phosphoenolpyruvate | cytoplasm | 4.2.1.11 | ERR2230115.contigs.RAST.CDS.3109 or ERR2230115.contigs.RAST.CDS.2728 | -
PYK: Pyruvate Kinase | ADP + H+ + Phosphoenolpyruvate → ATP + Pyruvate | cytoplasm | 2.7.1.40 | ERR2230115.contigs.RAST.CDS.3019 | -
LDH_L: L-Lactate Dehydrogenase | L-lactate + NAD+ ⇌ H+ + NADH + Pyruvate | cytoplasm | 1.1.1.27 | ERR2230115.contigs.RAST.CDS.1554 | -
PPDK: Pyruvate,phosphate dikinase. | ATP + phosphate + Pyruvate → AMP + H+ + Phosphoenolpyruvate + Diphosphate | cytoplasm | 2.7.9.1 | ERR2230115.contigs.RAST.CDS.2142 | -
FRUK: fructose-1-phosphate kinase | ATP + D-Fructose 1-phosphate → ADP + D-Fructose 1,6-bisphosphate + H+ | cytoplasm | 2.7.1.56 | ERR2230115.contigs.RAST.CDS.1104 and unknown gene | -
FBA: Fructose-Bisphosphate Aldolase | D-Fructose 1,6-bisphosphate ⇌ Dihydroxyacetone phosphate + Glyceraldehyde 3-phosphate | cytoplasm | 4.1.2.13 | ERR2230115.contigs.RAST.CDS.2378 | -
TPI: Triose-Phosphate Isomerase | Dihydroxyacetone phosphate ⇌ Glyceraldehyde 3-phosphate | cytoplasm | 5.3.1.1 | ERR2230115.contigs.RAST.CDS.3115 | -
GAPD: Glyceraldehyde-3-Phosphate Dehydrogenase | Glyceraldehyde 3-phosphate + NAD+ + phosphate ⇌ 3-Phospho-D-glyceroyl phosphate + H+ + NADH | cytoplasm | 1.2.1.12, 1.2.1.59 | ERR2230115.contigs.RAST.CDS.3117 | -
ACYP: Acylphosphatase | 3-Phospho-D-glyceroyl phosphate + H2O → 3-Phospho-D-glycerate + H+ + phosphate | cytoplasm | 3.6.1.7 | ERR2230115.contigs.RAST.CDS.1499 | -
PGK: Phosphoglycerate Kinase | 3-Phospho-D-glycerate + ATP ⇌ 3-Phospho-D-glyceroyl phosphate + ADP | cytoplasm | 2.7.2.3 | ERR2230115.contigs.RAST.CDS.3116 | -
PGM: Phosphoglycerate Mutase | D-Glycerate 2-phosphate ⇌ 3-Phospho-D-glycerate | cytoplasm | 5.4.2.1, 5.4.2.11, 5.4.2.12 | ERR2230115.contigs.RAST.CDS.328 or ERR2230115.contigs.RAST.CDS.3110 | -
FBP: Fructose-Bisphosphatase | D-Fructose 1,6-bisphosphate + H2O → D-Fructose 6-phosphate + phosphate | cytoplasm | 3.1.3.11 | ERR2230115.contigs.RAST.CDS.699 | -
G6PI3: beta-D-Glucose 6-phosphate ketol-isomerase | beta-D-glucose 6-phosphate ⇌ D-Fructose 6-phosphate | cytoplasm | 5.3.1.9 | ERR2230115.contigs.RAST.CDS.210 | -
PFK: Phosphofructokinase | ATP + D-Fructose 6-phosphate → ADP + D-Fructose 1,6-bisphosphate + H+ | cytoplasm | 2.7.1.11 | ERR2230115.contigs.RAST.CDS.1151 or ERR2230115.contigs.RAST.CDS.3285 or ERR2230115.contigs.RAST.CDS.1749 or ERR2230115.contigs.RAST.CDS.2141 | -
PGI: Glucose-6-Phosphate Isomerase | D-Glucose 6-phosphate ⇌ D-Fructose 6-phosphate | cytoplasm | 5.3.1.9 | ERR2230115.contigs.RAST.CDS.210 | -
GALM1r: aldose 1-epimerase (glucose), reversible | beta D-glucose ⇌ D-glucose | cytoplasm | 5.1.3.3 | ERR2230115.contigs.RAST.CDS.2785 | -
HEX1: Hexokinase (D-Glucose:ATP) | ATP + D-glucose → ADP + D-Glucose 6-phosphate + H+ | cytoplasm | 2.7.1.1, 2.7.1.2 | ERR2230115.contigs.RAST.CDS.2478 | -
G6PI: alpha-D-Glucose 6-phosphate ketol-isomerase | D-Glucose 6-phosphate ⇌ beta-D-glucose 6-phosphate | cytoplasm | 5.3.1.9 | ERR2230115.contigs.RAST.CDS.210 | -
GLGC: glucose-1-phosphate adenylyltransferase | ATP + D-Glucose 1-phosphate + H+ → ADP alpha-D-glucoside(2-) + Diphosphate | cytoplasm | 2.7.7.27 | (ERR2230115.contigs.RAST.CDS.2506 or ERR2230115.contigs.RAST.CDS.2507) and unknown gene | -
HEXb: ATPD-glucose 6-phosphotransferase | ATP + beta D-glucose → ADP + beta-D-glucose 6-phosphate + H+ | cytoplasm | 2.7.1.1 | ERR2230115.contigs.RAST.CDS.2478 | -
PFK_2: Phosphofructokinase | ATP + D-Tagatose 6-phosphate → ADP + H+ + D-Tagatose 1,6-biphosphate | cytoplasm | 2.7.1.11 | (ERR2230115.contigs.RAST.CDS.1104 and unknown gene) or ERR2230115.contigs.RAST.CDS.3285 or ERR2230115.contigs.RAST.CDS.1749 or ERR2230115.contigs.RAST.CDS.2141 or ERR2230115.contigs.RAST.CDS.1151 | -
r0392: D-Glyceraldehyde:NAD+ Oxidoreductase Ec:1.2.1.3 | D-Glyceraldehyde + H2O + NAD+ ⇌ D-glycerate + 2 H+ + NADH | cytoplasm | 1.2.1.3 | ERR2230115.contigs.RAST.CDS.1172 | -

Genes: ERR2230115.contigs.RAST.CDS.1499, ERR2230115.contigs.RAST.CDS.1713, ERR2230115.contigs.RAST.CDS.1172, ERR2230115.contigs.RAST.CDS.3109, ERR2230115.contigs.RAST.CDS.2728, ERR2230115.contigs.RAST.CDS.2378, ERR2230115.contigs.RAST.CDS.699, ERR2230115.contigs.RAST.CDS.1104, ERR2230115.contigs.RAST.CDS.210, ERR2230115.contigs.RAST.CDS.2785, ERR2230115.contigs.RAST.CDS.3117, ERR2230115.contigs.RAST.CDS.2506, ERR2230115.contigs.RAST.CDS.2507, ERR2230115.contigs.RAST.CDS.2478, ERR2230115.contigs.RAST.CDS.1554, ERR2230115.contigs.RAST.CDS.1151, ERR2230115.contigs.RAST.CDS.3285, ERR2230115.contigs.RAST.CDS.1749, ERR2230115.contigs.RAST.CDS.2141, ERR2230115.contigs.RAST.CDS.3116, ERR2230115.contigs.RAST.CDS.328, ERR2230115.contigs.RAST.CDS.3110, ERR2230115.contigs.RAST.CDS.2142, ERR2230115.contigs.RAST.CDS.3019, ERR2230115.contigs.RAST.CDS.3115